A KEGG organism pathway
Organism: Enterococcus faecium Aus0004 (Prokaryotes > Bacteria > Bacilli > Enterococcus)
Derived from the reference map by orthology, which does not show that the pathway is active here.

Reactions
  Phosphonoacetaldehyde => Acetaldehyde. Phosphonoacetaldehyde + H2O <=> Acetaldehyde + Orthophosphate (R00747, EC 3.11.1.1). Catalysed by phosphonoacetaldehyde hydrolase: EFAU004_01732.
  2-Aminoethylphosphonate => Phosphonoacetaldehyde. 2-Aminoethylphosphonate + Pyruvate <=> Phosphonoacetaldehyde + L-Alanine (R04152, EC 2.6.1.37). Catalysed by 2-aminoethylphosphonate-pyruvate transaminase: phnW (EFAU004_01730).

This pathway is Phosphonate and phosphinate metabolism - Enterococcus faecium Aus0004.
KEGG pathway efc00440
Class: Metabolism > Metabolism of other amino acids
